Path2Models BMID000000141719: genome-scale metabolic model of Bifidobacterium longum subsp. infantis (strain 157F)
Generated automatically from KEGG and MetaCyc with the SuBliMinaL Toolbox for the Path2Models project (PMID 24180668). The file also holds 731 placeholder transport steps without genes, one for each metabolite, which are not listed.

The model has 671 reactions, 1405 metabolites and 373 genes. Metabolites by compartment: intracellular 687, extracellular 685, biomass 33.
The model assigns no subsystems; reactions are grouped by the KEGG pathway of their KEGG reaction, so a group may be only a fragment of its pathway. Arrows are two-way because the pipeline did not curate directions.

Subsystems (reactions, genes):
- Purine metabolism: 56, 46
- Fatty acid biosynthesis: 44, 7
- Glycolysis / Gluconeogenesis: 34, 26
- Pyrimidine metabolism: 32, 37
- Cysteine and methionine metabolism: 30, 20
- Arginine and proline metabolism: 28, 19
- Phenylalanine, tyrosine and tryptophan biosynthesis: 28, 18
- Pyruvate metabolism: 26, 17
- Starch and sucrose metabolism: 26, 28
- Amino sugar and nucleotide sugar metabolism: 24, 26
- Valine, leucine and isoleucine biosynthesis: 24, 12
- Glycine, serine and threonine metabolism: 23, 24
- Citrate cycle (TCA cycle): 23, 12
- One carbon pool by folate: 23, 11
- Alanine, aspartate and glutamate metabolism: 22, 21
- Aminoacyl-tRNA biosynthesis: 22, 24
- Galactose metabolism: 21, 19
- Reactions with no subsystem: 19, 20
- Carbon fixation pathways in prokaryotes: 19, 20
- Folate biosynthesis: 18, 6
- Pentose phosphate pathway: 17, 18
- Peptidoglycan biosynthesis: 16, 13
- Carbon fixation in photosynthetic organisms: 15, 11
- Nicotinate and nicotinamide metabolism: 15, 12
- Methane metabolism: 14, 17
- Lysine biosynthesis: 14, 15
- Terpenoid backbone biosynthesis: 14, 9
- Histidine metabolism: 12, 13
- Valine, leucine and isoleucine degradation: 11, 4
- Pantothenate and CoA biosynthesis: 11, 11
- Glyoxylate and dicarboxylate metabolism: 10, 10
- Butanoate metabolism: 9, 10
- Selenocompound metabolism: 9, 9
- Glycerophospholipid metabolism: 9, 6
- Thiamine metabolism: 9, 7
- Vitamin B6 metabolism: 9, 5
- Propanoate metabolism: 8, 9
- Pentose and glucuronate interconversions: 8, 9
- Biosynthesis of unsaturated fatty acids: 8, 7
- Streptomycin biosynthesis: 7, 6
- Fructose and mannose metabolism: 6, 6
- Glutathione metabolism: 6, 5
- Ubiquinone and other terpenoid-quinone biosynthesis: 6, 5
- Nitrogen metabolism: 6, 7
- D-Glutamine and D-glutamate metabolism: 6, 9
- Cyanoamino acid metabolism: 6, 5
- Phenylalanine metabolism: 6, 4
- Chloroalkane and chloroalkene degradation: 6, 5
- C5-Branched dibasic acid metabolism: 5, 7
- Tyrosine metabolism: 5, 6
- Inositol phosphate metabolism: 4, 2
- Fatty acid degradation: 4, 8
- Glycerolipid metabolism: 4, 4
- Tryptophan metabolism: 4, 2
- Taurine and hypotaurine metabolism: 4, 7
- Polyketide sugar unit biosynthesis: 4, 3
- Biotin metabolism: 4, 2
- Ascorbate and aldarate metabolism: 3, 2
- Glucosinolate biosynthesis: 3, 2
- Sphingolipid metabolism: 3, 2
- Polycyclic aromatic hydrocarbon degradation: 3, 2
- Riboflavin metabolism: 3, 1
- Porphyrin and chlorophyll metabolism: 3, 3
- Sulfur metabolism: 2, 2
- Novobiocin biosynthesis: 2, 3
- Isoquinoline alkaloid biosynthesis: 2, 2
- Tropane, piperidine and pyridine alkaloid biosynthesis: 2, 2
- Benzoate degradation: 2, 2
- D-Alanine metabolism: 2, 2
- Naphthalene degradation: 2, 2
- Lipoic acid metabolism: 2, 1
- Primary bile acid biosynthesis: 2, 1
- Retinol metabolism: 2, 1
- beta-Alanine metabolism: 1, 1
- Caprolactam degradation: 1, 1
- Dioxin degradation: 1, 1
- Xylene degradation: 1, 1
- Benzoxazinoid biosynthesis: 1, 1
- Butirosin and neomycin biosynthesis: 1, 1
- Biosynthesis of vancomycin group antibiotics: 1, 1
- Fatty acid elongation: 1, 5
- Lysine degradation: 1, 1
- Tetracycline biosynthesis: 1, 1
- Aflatoxin biosynthesis: 1, 1
- Zeatin biosynthesis: 1, 1
- Phosphonate and phosphinate metabolism: 1, 1
- Phenylpropanoid biosynthesis: 1, 4
- Biosynthesis of ansamycins: 1, 1
- Limonene and pinene degradation: 1, 1
- Bisphenol degradation: 1, 2
- Aminobenzoate degradation: 1, 1

Biomass reaction BIOMASS_REACTION: glycine + L-tyrosine zwitterion + L-aspartate(1-) + L-lysinium(1+) + L-threonine zwitterion + L-isoleucine zwitterion + L-leucine zwitterion + L-valine zwitterion + L-argininium(1+) + L-asparagine zwitterion + glutamate(1-) + L-glutamine zwitterion + L-proline + L-histidine zwitterion + L-alanine zwitterion + L-serine + L-cysteine zwitterion + L-methionine zwitterion + L-phenylalanine + L-tryptophan zwitterion + AMP + GMP(3-) + CMP + UMP(2-) + dAMP + dGMP(2-) + dCMP(2-) + dTMP + glycogen + ATP => ADP + phosphate + biomass